Pyrimidine synthesis in Klebsiella pneumoniae subsp pneumoniae KPNIH16
Subsystem of AGORA2 Klebsiella pneumoniae subsp pneumoniae KPNIH16, a genome-scale metabolic model of Klebsiella pneumoniae subsp pneumoniae KPNIH16, version 2.01. It holds 23 reactions and 22 genes.
Reactions are grouped by the subsystem they have in other AGORA2 strains.

- 2 ATP + L-glutamine + Water + Bicarbonate -> 2 ADP + Carbamoyl phosphate + L-glutamate + 2 proton + hydrogenphosphate in the cytoplasm. Carbamoyl-Phosphate Synthase (Glutamine-Hydrolysing) (EC 6.3.5.5), encoded by 1128950.3.1408_1.peg or 1128950.3.1409_4.peg. Rhea 18636; KEGG R00575; MetaNetX MNXR96485.
- L-aspartate + Carbamoyl phosphate -> N-Carbamoyl-L-aspartate + proton + hydrogenphosphate in the cytoplasm. aspartate carbamoyltransferase (EC 2.1.3.2), encoded by 1128950.3.3136_5.peg. Rhea 20016; KEGG R01397; MetaNetX MNXR96080.
- (S)-dihydroorotate + Water <-> N-Carbamoyl-L-aspartate + proton in the cytoplasm. Dihydroorotase (EC 3.5.2.3), encoded by 1128950.3.3524_6.peg. Rhea 24299; KEGG R01993; MetaNetX MNXR97428.
- ATP + L-glutamine + Water + UTP -> ADP + CTP + L-glutamate + 2 proton + hydrogenphosphate in the cytoplasm. CTP Synthase (Glutamine) (EC 6.3.4.2), encoded by 1128950.3.1632_19.peg or 1128950.3.3620_19.peg. Rhea 26429; KEGG R00573; MetaNetX MNXR96945.
- (S)-dihydroorotate + Ubiquinone-8 -> Orotate + Ubiquinol-8 in the cytoplasm. dihydoorotic acid dehydrogenase (quinone8) (EC 1.3.5.2), encoded by 1128950.3.2833_7.peg. MetaNetX MNXR68704.
- Orotate + 5-Phospho-alpha-D-ribose 1-diphosphate -> Orotidine 5-phosphate + Diphosphate in the cytoplasm. Orotidine-5-phosphate pyrophosphate phosphoribosyltransferase (EC 2.4.2.10), encoded by 1128950.3.4334_13.peg. MetaNetX MNXR69599.
- proton + Orotidine 5-phosphate -> Carbon dioxide + UMP in the cytoplasm. Orotidine-5-Phosphate Decarboxylase (EC 4.1.1.23), encoded by 1128950.3.3937_14.peg. Rhea 11599; KEGG R00965; MetaNetX MNXR102190.
- (S)-dihydroorotate + Menaquinone 8 -> Menaquinol 8 + Orotate in the cytoplasm. dihydroorotic acid (menaquinone-8) (EC 1.3.5.2), encoded by 1128950.3.2833_7.peg. MetaNetX MNXR26702.
- ATP + Uridine -> ADP + proton + UMP in the cytoplasm. Uridine Kinase (ATP:Uridine) (EC 2.7.1.213, 2.7.1.48), encoded by KPNIH16_RS27515 or WP_002912442.1 or WP_004151082.1 or KPNIH16_RS19765. KEGG R00964; MetaNetX MNXR105162.
- Cytidine + dCTP -> CMP + dCDP + proton in the cytoplasm. cytidine kinase (dCTP:Cytidine) (EC 2.7.1.48), encoded by KPNIH16_RS27515 or WP_004151082.1 or KPNIH16_RS19765. MetaNetX MNXR73903.
- Cytidine + dUTP -> CMP + dUDP + proton in the cytoplasm. cytidine kinase (dUTP:Cytidine) (EC 2.7.1.48), encoded by KPNIH16_RS27515 or WP_004151082.1 or KPNIH16_RS19765. MetaNetX MNXR73904.
- Cytidine + dATP -> CMP + dADP + proton in the cytoplasm. cytidine kinase (dATP:Cytidine) (EC 2.7.1.48), encoded by KPNIH16_RS27515 or WP_004151082.1 or KPNIH16_RS19765. MetaNetX MNXR59265.
- Cytidine + dGTP -> CMP + dGDP + proton in the cytoplasm. cytidine kinase (dGTP:Cytidine) (EC 2.7.1.48), encoded by KPNIH16_RS27515 or WP_004151082.1 or KPNIH16_RS19765. MetaNetX MNXR73843.
- Cytidine + dTTP -> CMP + dTDP + proton in the cytoplasm. cytidine kinase (dTTP:Cytidine) (EC 2.7.1.48), encoded by KPNIH16_RS27515 or WP_004151082.1 or KPNIH16_RS19765. MetaNetX MNXR73844.
- GTP + Uridine -> GDP + proton + UMP in the cytoplasm. uridine kinase (GTP:Uridine) (EC 2.7.1.48), encoded by KPNIH16_RS27515 or WP_002912442.1 or WP_004151082.1 or KPNIH16_RS19765. KEGG R00968; MetaNetX MNXR105163.
- ITP(3-) + Uridine -> proton + IDP(3-) + UMP in the cytoplasm. uridine kinase (ITP:Uridine) (EC 2.7.1.48), encoded by KPNIH16_RS27515 or WP_002912442.1 or WP_004151082.1 or KPNIH16_RS19765. KEGG R00970; MetaNetX MNXR105164.
- Uridine + UTP -> proton + UDP + UMP in the cytoplasm. uridine kinase (UTP:Uridine) (EC 2.7.1.48), encoded by KPNIH16_RS27515 or KPNIH16_RS19765 or WP_004151082.1. MetaNetX MNXR73712.
- dCTP + Uridine -> dCDP + proton + UMP in the cytoplasm. uridine kinase (dCTP:Uridine) (EC 2.7.1.48), encoded by KPNIH16_RS27515 or KPNIH16_RS19765 or WP_004151082.1. MetaNetX MNXR73895.
- dUTP + Uridine -> dUDP + proton + UMP in the cytoplasm. uridine kinase (dUTP:Uridine) (EC 2.7.1.48), encoded by KPNIH16_RS27515 or KPNIH16_RS19765 or WP_004151082.1. MetaNetX MNXR73896.
- dATP + Uridine -> dADP + proton + UMP in the cytoplasm. uridine kinase (dATP:Uridine) (EC 2.7.1.48), encoded by KPNIH16_RS27515 or KPNIH16_RS19765 or WP_004151082.1. MetaNetX MNXR59266.
- dGTP + Uridine -> dGDP + proton + UMP in the cytoplasm. uridine kinase (dGTP:Uridine) (EC 2.7.1.48), encoded by KPNIH16_RS27515 or KPNIH16_RS19765 or WP_004151082.1. MetaNetX MNXR73814.
- dTTP + Uridine -> dTDP + proton + UMP in the cytoplasm. uridine kinase (dTTP:Uridine) (EC 2.7.1.48), encoded by KPNIH16_RS27515 or WP_004151082.1 or KPNIH16_RS19765. MetaNetX MNXR73845.
- alpha-D-Ribose 5-phosphate + uracil <-> Water + Pseudouridine 5-phosphate in the cytoplasm. yUMP synthetase (EC 4.2.1.70), encoded by (KPNIH16_RS26595 and KPNIH16_RS25390) or (KPNIH16_RS10400 and KPNIH16_RS27040 and KPNIH16_RS08370 and (KPNIH16_RS03145 or KPNIH16_RS20805) and KPNIH16_RS10145 and KPNIH16_RS05470). MetaNetX MNXR70083.